Gut microbiome atlas model msp_0378: Synthesis and degradation of ketone bodies
Organism: [Eubacterium] sp. CAG:156 (metagenomic species pangenome msp_0378)
3 reactions.
The model file names no subsystems; reactions are grouped by the subsystem or pathway that their identifiers have in BiGG, VMH, KEGG or MetaCyc, so a group may be only a fragment of its pathway.

- HMG-CoA <-> Acetyl-CoA + Acetoacetate in the cytosol. (S)-3-Hydroxy-3-methylglutaryl-CoA acetoacetate-lyase (EC 4.1.3.4), no gene assigned.
- Succinyl-CoA + Acetoacetate <-> Succinate + Acetoacetyl-CoA in the cytosol. Succinyl-CoA:3-oxo-acid CoA-transferase (EC 2.8.3.5), no gene assigned.
- NAD + (R)-3-Hydroxybutanoate <-> NADH + H+ + Acetoacetate in the cytosol. (R)-3-Hydroxybutanoate:NAD+ oxidoreductase (EC 1.1.1.30), no gene assigned.